One subsystem of AGORA2 Ruminococcaceae nov ERR1203965, a genome-scale metabolic model of Ruminococcaceae nov ERR1203965, version 2.01: 3 reactions and 1 gene.

- H2O + 1D-myo-inositol 1-phosphate(2-) → myo-inositol + phosphate in the cytosol. Myo-Inositol 1-Phosphatase (EC 3.1.3.25), encoded by ERR1203965.contigs.RAST.CDS.3490.
- H2O + 1D-myo-inositol 3-phosphate(2-) → myo-inositol + phosphate in the cytosol. Myo-Inositol 3-Phosphatase (EC 3.1.3.25), encoded by ERR1203965.contigs.RAST.CDS.3490.
- H2O + 1D-myo-inositol 4-phosphate(2-) → myo-inositol + phosphate in the cytosol. Myo-Inositol 4-Phosphatase (EC 3.1.3.25), encoded by ERR1203965.contigs.RAST.CDS.3490.

Subsystem: Inositol phosphate metabolism